One subsystem of Genome-scale model of Yarrowia lipolytica W29 (yhong075-sketch/iyali26_gem), a genome-scale metabolic model of Yarrowia lipolytica: 4 reactions and 4 genes.

1. 8-amino-7-oxononanoate synthase, EC 2.3.1.47
   L-alanine + pimeloyl-CoA → CoA + CO2 + 8-amino-7-oxononanoate  (cytoplasm)
   Genes: YALI1_E20766g

2. dethiobiotin synthase, EC 6.3.3.3
   CO2 + ATP + 7,8-diaminononanoate ⇌ phosphate + ADP + dethiobiotin  (cytoplasm)
   Genes: COBRAProtein274

3. biotin synthase, EC 2.8.1.6
   dethiobiotin + polysulphur ⇌ 2 H+_p+1 + biotin  (cytoplasm)
   Genes: YALI1_D18845g

4. biotin-[acetyl-CoA-carboxylase] ligase, EC 6.2.1.11, 6.3.4.10, 6.3.4.11, 6.3.4.9
   ATP + biotin → H+_p+1 + diphosphate + biotinyl-5'-AMP  (cytoplasm)
   Genes: YALI1_E35955g

Genes: YALI1_E20766g, YALI1_D18845g, YALI1_E35955g, COBRAProtein274

Subsystem: Biotin metabolism